# Cardiolipin Biosynthesis CL(18:1(11Z)/18:3(6Z,9Z,12Z)/20:0/20:1(13Z)) (SMP0081833, PW082849)

Organism: Arabidopsis thaliana
Category: Metabolite Pathway / Metabolic

## Reactions
1. NADH + Dihydroxyacetone phosphate + Hydrogen Ion => NAD + Glycerol 3-phosphate; catalyst: Glycerol-3-phosphate dehydrogenase [NAD(+)], chloroplastic (DHAPRD)
2. Glycerol 3-phosphate + cis-Vaccenoyl-CoA => Coenzyme A + LPA(18:1(11Z)/0:0); catalyst: glycerol-3-phosphate acyltransferase 1 (GPAT1)
3. gamma-Linolenoyl-CoA + LPA(18:1(11Z)/0:0) => Coenzyme A + PA(18:1(11Z)/18:3(6Z,9Z,12Z)); catalyst: 1-acyl-sn-glycerol-3-phosphate acyltransferase 3 (LPAT3)
4. Transport: PA(18:1(11Z)/18:3(6Z,9Z,12Z)) [Mitochondrial Outer Membrane] => PA(18:1(11Z)/18:3(6Z,9Z,12Z)) [Mitochondrial Inner Membrane]
5. PA(18:1(11Z)/18:3(6Z,9Z,12Z)) + Cytidine triphosphate => Pyrophosphate + CDP-DG(18:1(11Z)/18:3(6Z,9Z,12Z)); catalyst: Phosphatidate cytidylyltransferase 1 (CDS1); EC 2.7.7.41
6. CDP-DG(18:1(11Z)/18:3(6Z,9Z,12Z)) + Glycerol 3-phosphate => PGP(18:1(11Z)/18:3(6Z,9Z,12Z)) + Cytidine monophosphate; catalyst: CDP-diacylglycerol--glycerol-3-phosphate 3-phosphatidyltransferase 1, chloroplastic (PGP1); EC 2.7.8.5
7. PGP(18:1(11Z)/18:3(6Z,9Z,12Z)) + Water => PG(18:1(11Z)/18:3(6Z,9Z,12Z)) + Phosphate; catalyst: Putative dual specificity protein phosphatase DSP8 (AT2G35680)
8. PG(18:1(11Z)/18:3(6Z,9Z,12Z)) + CDP-DG(20:0/20:1(13Z)) => Cytidine monophosphate + CL(18:1(11Z)/18:3(6Z,9Z,12Z)/20:0/20:1(13Z)); catalyst: Cardiolipin synthase (CMP-forming), mitochondrial (CLS)

## Linked pathways
Glycolysis via Dihydroxyacetone phosphate

## Proteins
Cardiolipin synthase (CMP-forming), mitochondrial (CLS, Q93YW7); Phosphatidate cytidylyltransferase 1 (CDS1, O04928); 1-acyl-sn-glycerol-3-phosphate acyltransferase 3 (LPAT3, Q9SYC8); Putative dual specificity protein phosphatase DSP8 (AT2G35680, Q9ZQP1); glycerol-3-phosphate acyltransferase 1 (GPAT1, Q9SHJ5); CDP-diacylglycerol--glycerol-3-phosphate 3-phosphatidyltransferase 1, chloroplastic (PGP1, O80952); Glycerol-3-phosphate dehydrogenase [NAD(+)] 1, chloroplastic (DHAPRD, Q9SCX9)

## Metabolites
CDP-DG(18:1(11Z)/18:3(6Z,9Z,12Z)); CDP-DG(20:0/20:1(13Z)); CL(18:1(11Z)/18:3(6Z,9Z,12Z)/20:0/20:1(13Z)); Coenzyme A; Cytidine monophosphate; Cytidine triphosphate; Dihydroxyacetone phosphate; Glycerol 3-phosphate; Hydrogen Ion; LPA(18:1(11Z)/0:0); NAD; NADH; PA(18:1(11Z)/18:3(6Z,9Z,12Z)); PG(18:1(11Z)/18:3(6Z,9Z,12Z)); PGP(18:1(11Z)/18:3(6Z,9Z,12Z)); Phosphate; Pyrophosphate; Water; cis-Vaccenoyl-CoA; gamma-Linolenoyl-CoA

## Description
Cardiolipin (CL) is an important component of the inner mitochondrial membrane, and it is essential for the optimal function of numerous enzymes that are involved in mitochondrial energy metabolism (Wikipedia). Cardiolipin biosynthesis occurs mainly in the mitochondria. All membrane-localized enzymes are coloured dark green in the image. First, dihydroxyacetone phosphate (or glycerone phosphate) from glycolysis is used by the chloroplastic enzyme glycerol-3-phosphate dehydrogenase [NAD(+)] to synthesize sn-glycerol 3-phosphate. Second, the mitochondrial enzyme glycerol-3-phosphate acyltransferase esterifies an acyl-group to the sn-1 position of sn-glycerol 3-phosphate to form 1-acyl-sn-glycerol 3-phosphate (lysophosphatidic acid or LPA). Third, the enzyme 1-acyl-sn-glycerol-3-phosphate acyltransferase converts LPA into phosphatidic acid (PA or 1,2-diacyl-sn-glycerol 3-phosphate) by esterifying an acyl-group to the sn-2 position of the glycerol backbone. PA is then transferred to the inner mitochondrial membrane to continue cardiolipin synthesis. Fourth, magnesium-dependent phosphatidate cytidylyltransferase catalyzes the conversion of PA into CDP-diacylglycerol. Fifth, CDP-diacylglycerol--glycerol-3-phosphate 3-phosphatidyltransferase synthesizes phosphatidylglycerophosphate (PGP). Sixth, phosphatidylglycerophosphatase and protein-tyrosine phosphatase dephosphorylates PGP to form phosphatidylglycerol (PG). Last, cardiolipin synthase catalyzes the synthesis of cardiolipin by transferring a phosphatidyl group from a second CDP-diacylglycerol to PG. It requires a divalent metal cation cofactor.

## References
PMID 22409430, PMID 22303259, PMID 9628582, PMID 27862469, PMID 14593172, PMID 12897259, PMID 11130712, PMID 14993207, PMID 9085581, PMID 12068104, PMID 10617197